Phosphatidylethanolamine Biosynthesis PE(22:6(4Z,7Z,10Z,13Z,16Z,19Z)/20:5(5Z,8Z,11Z,14Z,17Z)) (SMP0150879, PW152548)

Organism: Bos taurus
Category: Metabolite Pathway / Metabolic
Propagated by homology from SMP0015828

Description:
Phosphatidylethanolamines (PE) are a class of phospholipids that incorporate a phosphoric acid headgroup into a diacylglycerol backbone. They are the second most abundant phospholipid in eukaryotic cell membranes, and contrary to phosphatidylcholine, it is concentrated with phosphatidylserine in the cell membrane's inner leaflet. In Homo sapiens, there exist two phosphatidylethanolamine biosynthesis pathways. In the visualization, all enzymes that are dark green in colour are membrane-localized. The first pathway synthesizes phosphatidylethanolamine from ethanolamine via the Kennedy pathway. First, the cytosol-localized enzyme choline/ethanolamine kinase catalyzes the conversion of choline into phosphocholine. Second, choline-phosphate cytidylyltransferase, localized to the endoplasmic reticulum membrane, catalyzes the conversion of phosphocholine to CDP-choline. Last, choline/ethanolaminephosphotransferase catalyzes phosphatidylcholine biosynthesis from CDP-choline. It requires either magnesium or manganese ions as cofactors. Phosphatidylethanolamine is also synthesized from phosphatidylserine at the mitochondrial inner membrane by phosphatidylserine decarboxylase. Phosphatidylserine, itself, is synthesized using a base-exchange reaction with phosphatidylcholine. This reaction is catalyzed by phosphatidylserine synthase which is located in the endoplasmic reticulum membrane.

Reactions among these elements:
1. Ethanolamine + Adenosine triphosphate => O-Phosphoethanolamine + Adenosine diphosphate + Hydrogen Ion; enzyme: Choline/ethanolamine kinase
2. Cytidine triphosphate + O-Phosphoethanolamine => Pyrophosphate + CDP-ethanolamine; enzyme: Ethanolamine-phosphate cytidylyltransferase (PCYT2)
3. CDP-ethanolamine + DG(22:6(4Z,7Z,10Z,13Z,16Z,19Z)/20:5(5Z,8Z,11Z,14Z,17Z)/0:0) => Cytidine monophosphate + PE(22:6(4Z,7Z,10Z,13Z,16Z,19Z)/20:5(5Z,8Z,11Z,14Z,17Z)); enzyme: Choline/ethanolaminephosphotransferase
4. PC(22:6(4Z,7Z,10Z,13Z,16Z,19Z)/20:5(5Z,8Z,11Z,14Z,17Z)) + L-Serine => Choline + PS(22:6(4Z,7Z,10Z,13Z,16Z,19Z)/20:5(5Z,8Z,11Z,14Z,17Z)); enzyme: Phosphatidylserine synthase
5. PS(22:6(4Z,7Z,10Z,13Z,16Z,19Z)/20:5(5Z,8Z,11Z,14Z,17Z)) => PE(22:6(4Z,7Z,10Z,13Z,16Z,19Z)/20:5(5Z,8Z,11Z,14Z,17Z)) + Carbon dioxide; enzyme: Phosphatidylserine decarboxylase

Proteins:
Ethanolamine-phosphate cytidylyltransferase (PCYT2, Q5EA75)

Metabolites:
Adenosine diphosphate; Adenosine triphosphate; Carbon dioxide; CDP-ethanolamine; Choline; Cytidine monophosphate; Cytidine triphosphate; DG(22:6(4Z,7Z,10Z,13Z,16Z,19Z)/20:5(5Z,8Z,11Z,14Z,17Z)/0:0); Ethanolamine; Hydrogen Ion; L-Serine; O-Phosphoethanolamine; PC(22:6(4Z,7Z,10Z,13Z,16Z,19Z)/20:5(5Z,8Z,11Z,14Z,17Z)); PE(22:6(4Z,7Z,10Z,13Z,16Z,19Z)/20:5(5Z,8Z,11Z,14Z,17Z)); Phosphatidylcholine; PS(22:6(4Z,7Z,10Z,13Z,16Z,19Z)/20:5(5Z,8Z,11Z,14Z,17Z)); Pyrophosphate

References:
PMID 19393038, PMID 16305752, PMID 6859873